One subsystem of AGORA 1.03 Corynebacterium striatum ATCC 6940, a genome-scale metabolic model of Corynebacterium striatum ATCC 6940: 10 reactions and 10 genes.

1. Alanine Racemase, EC 5.1.1.1
   L-alanine <=> D-alanine  (cytosol)
   Genes: 525268.3.peg.90

2. D-alanine--D-alanine ligase (EC 6.3.2.4)
   2 D-alanine + ATP => ADP + D-Alanyl-D-alanine + proton + hydrogenphosphate  (cytosol)
   Genes: unknown gene

3. D-Amino acid dehydrogenase, EC 1.4.99.1
   D-alanine + Flavin adenine dinucleotide oxidized + Water => Flavin adenine dinucleotide reduced + Ammonium + pyruvate  (cytosol)
   Genes: g.1991.peg.2324

4. N-Acetyl-L-Aspartate Amidohydrolase, EC 3.5.1.14, 3.5.1.15
   N-acetyl-L-aspartate(2-) + Water => acetate + L-aspartate(1-)  (cytosol)
   Genes: g.1991.peg.882

5. argininosuccinate synthase, reversible
   L-aspartate(1-) + ATP + L-citrulline <=> AMP + N(omega)-(L-Arginino)succinate + proton + Diphosphate  (cytosol)
   Genes: 525268.3.peg.900

6. Argininosuccinate Lyase, EC 4.3.2.1
   N(omega)-(L-Arginino)succinate <=> L-argininium(1+) + Fumarate  (cytosol)
   Genes: 525268.3.peg.901

7. Asparagine Synthase (Glutamine-Hydrolysing), EC 6.3.5.4
   L-aspartate(1-) + ATP + L-glutamine + Water => AMP + L-asparagine + L-glutamate(1-) + proton + Diphosphate  (cytosol)
   Genes: 525268.3.peg.485

8. L-Asparagine Amidohydrolase / Cyanoamino Acid Metabolism / Nitrogen Metabolism Ec:3.5.1.1 Ec:3.5.1.38
   L-asparagine + Water => L-aspartate(1-) + Ammonium  (cytosol)
   Genes: 525268.3.peg.530

9. L-aspartase, EC 4.3.1.1
   L-aspartate(1-) => Fumarate + Ammonium  (cytosol)
   Genes: 525268.3.peg.1529

10. Aspartate Transaminase, EC 2.6.1.1
   2-Oxoglutarate + L-aspartate(1-) <=> L-glutamate(1-) + Oxaloacetate  (cytosol)
   Genes: 525268.3.peg.1020 or 525268.3.peg.283

Subsystem: Alanine and aspartate metabolism